Folate biosynthesis in Butyricimonas virosa
Subsystem of 544645.0 (lanl/friendlyNets), a genome-scale metabolic model of Butyricimonas virosa. It holds 14 reactions and 13 genes.
The model file names no subsystems; reactions are grouped by the subsystem or pathway that their identifiers have in BiGG, VMH, KEGG or MetaCyc, so a group may be only a fragment of its pathway.

1. chorismate:L-glutamine aminotransferase, EC 2.6.1.85
   L-Glutamine + Chorismate <=> L-Glutamate + ADC  (cytosol)
   Genes: QRO49042.1 or QRO52039.1

2. 7,8-dihydropteroate:L-glutamate ligase (ADP-forming), EC 6.3.2.12, 6.3.2.17
   ATP + L-Glutamate + Dihydropteroate => ADP + Phosphate + H+ + Dihydrofolate  (cytosol)
   Genes: QRO48448.1 and QRO48448.1

3. Tetrahydrofolate:L-glutamate gamma-ligase (ADP-forming), EC 6.3.2.17
   ATP + L-Glutamate + Tetrahydrofolate => THF-L-glutamate + ADP + Phosphate + H+  (cytosol)
   Genes: QRO48448.1

4. 4-amino-4-deoxychorismate pyruvate-lyase, EC 4.1.3.38
   ADC => Pyruvate + H+ + ABEE  (cytosol)
   Genes: QRO49039.1

5. 2-amino-4-hydroxy-6-hydroxymethyl-7,8-dihydropteridine-diphosphate:4-aminobenzoate 2-amino-4-hydroxydihydropteridine-6-methenyltransferase, EC 2.5.1.15
   ABEE + 2-Amino-4-hydroxy-6-hydroxymethyl-7-8-dihydropteridinediphosphate => PPi + H+ + Dihydropteroate  (cytosol)
   Genes: QRO49101.1 or QRO49878.1

6. 2-amino-4-hydroxy-6-hydroxymethyl-7,8-dihydropteridine:4-aminobenzoate 2-amino-4-hydroxydihydropteridine-6-methenyltransferase, EC 2.5.1.15
   ABEE + 6-hydroxymethyl dihydropterin <=> H2O + Dihydropteroate  (cytosol)
   Genes: QRO49101.1 or QRO49878.1

7. GTP 8,9-hydrolase, EC 3.5.4.16
   H2O + GTP => Formamidopyrimidine nucleoside triphosphate  (cytosol)
   Genes: QRO52089.1

8. formamidopyrimidine nucleoside triphosphate amidohydrolase, EC 3.5.4.16
   Formamidopyrimidine nucleoside triphosphate + H2O <=> 2,5-Diaminopyrimidine nucleoside triphosphate + Formate + H+  (cytosol)
   Genes: QRO52089.1

9. 2,5-Diaminopyrimidine nucleoside triphosphate mutase, EC 3.5.4.16
   2,5-Diaminopyrimidine nucleoside triphosphate <=> 2,5-Diamino-6-(5'-triphosphoryl-3',4'-trihydroxy-2'-oxopentyl)- amino-4-oxopyrimidine  (cytosol)
   Genes: QRO50617.1 or QRO52089.1

10. 2-Amino-4-hydroxy-6-(erythro-1,2,3-trihydroxypropyl) dihydropteridine triphosphate hydrolase, EC 3.5.4.16
   2,5-Diamino-6-(5'-triphosphoryl-3',4'-trihydroxy-2'-oxopentyl)- amino-4-oxopyrimidine => 7,8-Dihydroneopterin 3'-triphosphate + H2O  (cytosol)
   Genes: QRO52089.1 or QRO51033.1

11. 2-Amino-4-hydroxy-6-(erythro-1,2,3-trihydroxypropyl) dihydropteridine triphosphate phosphohydrolase (alkaline optimum), EC 3.1.3.1
   3 H2O + 7,8-Dihydroneopterin 3'-triphosphate => 3 Phosphate + 3 H+ + Dihydroneopterin  (cytosol)
   Genes: QRO51952.1 or QRO49951.1

12. 2-amino-4-hydroxy-6-(D-erythro-1,2,3-trihydroxypropyl)-7,8-dihydropteridine glycolaldehyde-lyase, EC 4.1.2.25
   Dihydroneopterin <=> Glycolaldehyde + 6-hydroxymethyl dihydropterin  (cytosol)
   Genes: QRO49927.1

13. ATP:2-amino-4-hydroxy-6-hydroxymethyl-7,8-dihydropteridine 6'-pyrophosphotransferase, EC 2.7.6.3
   ATP + 6-hydroxymethyl dihydropterin => AMP + H+ + 2-Amino-4-hydroxy-6-hydroxymethyl-7-8-dihydropteridinediphosphate  (cytosol)
   Genes: QRO49878.1

14. 7-aminomethyl-7-carbaguanine:NADP+ oxidoreductase, EC 1.7.1.13
   Base Q + 2 NADP <=> 7-Cyano-7-deazaguanine + 2 NADPH + 3 H+  (cytosol)
   Genes: QRO48917.1

Genes: QRO49101.1, QRO49878.1, QRO49927.1, QRO52089.1, QRO51033.1, QRO50617.1, QRO51952.1, QRO49951.1, QRO49039.1, QRO49042.1, QRO52039.1, QRO48448.1, QRO48917.1